Pathway: Biosynthesis of nucleotide sugars - Massilia sp. YMA4
KEGG pathway masy01250
Organism: Massilia sp. YMA4 (Prokaryotes > Bacteria > Betaproteobacteria > Massilia)
Genes are placed on KEGG's reference pathway by orthology. The organism may not use every step.
Class: Pathway map

## UDP-MurNAc biosynthesis, Fru-6P => UDP-MurNAc (module M00995, complete in this genome)
Step 1: D-Fructose 6-phosphate => D-Glucosamine 6-phosphate. L-Glutamine + D-Fructose 6-phosphate <=> L-Glutamate + D-Glucosamine 6-phosphate (R00768, EC 2.6.1.16). Catalysed by glutamine---fructose-6-phosphate transaminase (isomerizing): DPH57_13000, glmS (DPH57_20135).
Step 2: D-Glucosamine 6-phosphate => alpha-D-Glucosamine 1-phosphate. alpha-D-Glucosamine 1-phosphate <=> D-Glucosamine 6-phosphate (R02060, EC 5.4.2.10). Catalysed by phosphoglucosamine mutase: DPH57_09960.
Step 3: alpha-D-Glucosamine 1-phosphate => N-Acetyl-alpha-D-glucosamine 1-phosphate. Acetyl-CoA + alpha-D-Glucosamine 1-phosphate <=> CoA + N-Acetyl-alpha-D-glucosamine 1-phosphate (R05332, EC 2.3.1.157). Catalysed by bifunctional UDP-N-acetylglucosamine pyrophosphorylase / glucosamine-1-phosphate N-acetyltransferase: glmU (DPH57_20120).
Step 4: N-Acetyl-alpha-D-glucosamine 1-phosphate => UDP-N-acetyl-alpha-D-glucosamine. UTP + N-Acetyl-alpha-D-glucosamine 1-phosphate <=> Diphosphate + UDP-N-acetyl-alpha-D-glucosamine (R00416, EC 2.7.7.23). Catalysed by bifunctional UDP-N-acetylglucosamine pyrophosphorylase / glucosamine-1-phosphate N-acetyltransferase: glmU.
Step 5: UDP-N-acetyl-alpha-D-glucosamine => UDP-N-acetyl-3-(1-carboxyvinyl)-D-glucosamine. Phosphoenolpyruvate + UDP-N-acetyl-alpha-D-glucosamine <=> UDP-N-acetyl-3-(1-carboxyvinyl)-D-glucosamine + Orthophosphate (R00660, EC 2.5.1.7). Catalysed by UDP-N-acetylglucosamine 1-carboxyvinyltransferase: murA (DPH57_20930).
Step 6: UDP-N-acetyl-3-(1-carboxyvinyl)-D-glucosamine => UDP-N-acetylmuramate. UDP-N-acetylmuramate + NAD+ <=> UDP-N-acetyl-3-(1-carboxyvinyl)-D-glucosamine + NADH + H+ (R03191, EC 1.3.1.98). Catalysed by UDP-N-acetylmuramate dehydrogenase: DPH57_11780. Alternatively: UDP-N-acetylmuramate + NADP+ <=> UDP-N-acetyl-3-(1-carboxyvinyl)-D-glucosamine + NADPH + H+ (R03192, EC 1.3.1.98). Catalysed by UDP-N-acetylmuramate dehydrogenase: DPH57_11780.

## CMP-KDO biosynthesis, ribulose-5P => CMP-KDO (module M00063, complete in this genome)
Step 1: D-Ribulose 5-phosphate => D-Arabinose 5-phosphate. D-Arabinose 5-phosphate <=> D-Ribulose 5-phosphate (R01530, EC 5.3.1.13). Catalysed by arabinose-5-phosphate isomerase: DPH57_23185.
Step 2: D-Arabinose 5-phosphate => 3-Deoxy-D-manno-octulosonate 8-phosphate. 3-Deoxy-D-manno-octulosonate 8-phosphate + Orthophosphate <=> Phosphoenolpyruvate + D-Arabinose 5-phosphate + H2O (R03254, EC 2.5.1.55). Catalysed by 2-dehydro-3-deoxyphosphooctonate aldolase (KDO 8-P synthase): DPH57_27040.
Step 3: 3-Deoxy-D-manno-octulosonate 8-phosphate => 3-Deoxy-D-manno-octulosonate. 3-Deoxy-D-manno-octulosonate 8-phosphate + H2O <=> 3-Deoxy-D-manno-octulosonate + Orthophosphate (R03350, EC 3.1.3.45). Catalysed by 3-deoxy-D-manno-octulosonate 8-phosphate phosphatase (KDO 8-P phosphatase): DPH57_23190.
Step 4: 3-Deoxy-D-manno-octulosonate => CMP-3-deoxy-D-manno-octulosonate. CTP + 3-Deoxy-D-manno-octulosonate <=> Diphosphate + CMP-3-deoxy-D-manno-octulosonate (R03351, EC 2.7.7.38). Catalysed by 3-deoxy-manno-octulosonate cytidylyltransferase (CMP-KDO synthetase): DPH57_12425.

## dTDP-L-Rha biosynthesis, Glc-1P => dTDP-L-Rha (module M00793, complete in this genome)
Step 1: D-Glucose 1-phosphate => dTDP-glucose. dTTP + D-Glucose 1-phosphate <=> Diphosphate + dTDP-glucose (R02328, EC 2.7.7.24). Catalysed by glucose-1-phosphate thymidylyltransferase: rfbA (DPH57_16200).
Step 2: dTDP-glucose => dTDP-4-oxo-6-deoxy-D-glucose. dTDP-glucose <=> dTDP-4-oxo-6-deoxy-D-glucose + H2O (R06513, EC 4.2.1.46). Catalysed by dTDP-glucose 4,6-dehydratase: rfbB (DPH57_16205).
Step 3: dTDP-4-oxo-6-deoxy-D-glucose <=> dTDP-4-dehydro-beta-L-rhamnose (R06514, EC 5.1.3.13). Catalysed by dTDP-4-dehydrorhamnose 3,5-epimerase: rfbC (DPH57_16195).
Step 4: dTDP-4-dehydro-beta-L-rhamnose => dTDP-L-rhamnose. dTDP-L-rhamnose + NADP+ <=> dTDP-4-dehydro-beta-L-rhamnose + NADPH + H+ (R02777, EC 1.1.1.133). Catalysed by dTDP-4-dehydrorhamnose reductase: rfbD (DPH57_16190).

## UDP-GalNAcA biosynthesis, UDP-GlcNAc => UDP-GalNAcA (module M01036, complete in this genome)
Step 1: UDP-N-acetyl-alpha-D-glucosamine => UDP-N-acetyl-2-amino-2-deoxy-D-glucuronate. UDP-N-acetyl-alpha-D-glucosamine + 2 NAD+ + H2O <=> UDP-N-acetyl-2-amino-2-deoxy-D-glucuronate + 2 NADH + 2 H+ (R00421, EC 1.1.1.136). Catalysed by UDP-N-acetyl-D-glucosamine/UDP-N-acetyl-D-galactosamine dehydrogenase: DPH57_19330.
Step 2: UDP-N-acetyl-2-amino-2-deoxy-D-glucuronate <=> UDP-N-acetyl-D-galactosaminuronic acid (R08706, EC 5.1.3.45). Catalysed by UDP-N-acetylglucosamine/UDP-N-acetyl-alpha-D-glucosaminouronate 4-epimerase: DPH57_19325.
Step 3: From the substrate of step 1: UDP-N-acetyl-alpha-D-glucosamine <=> UDP-N-acetyl-D-galactosamine (R00418, EC 5.1.3.7). Catalysed by UDP-N-acetylglucosamine/UDP-N-acetyl-alpha-D-glucosaminouronate 4-epimerase: DPH57_19325.
Step 4: UDP-N-acetyl-D-galactosamine => UDP-N-acetyl-D-galactosaminuronic acid. UDP-N-acetyl-D-galactosamine + 2 NAD+ + H2O <=> UDP-N-acetyl-D-galactosaminuronic acid + 2 NADH + 2 H+ (R06894, EC 1.1.1.-). Catalysed by UDP-N-acetyl-D-glucosamine/UDP-N-acetyl-D-galactosamine dehydrogenase: DPH57_19330.

## UDP-MurNAc biosynthesis, anhMurNAc => UDP-MurNAc (module M00996, complete in this genome)
Step 1: 1,6-Anhydro-N-acetyl-beta-muramate => N-Acetylmuramic acid 6-phosphate. ATP + 1,6-Anhydro-N-acetyl-beta-muramate + H2O <=> ADP + N-Acetylmuramic acid 6-phosphate (R12755, EC 2.7.1.170). Catalysed by anhydro-N-acetylmuramic acid kinase: DPH57_15580.
Step 2: N-Acetylmuramic acid 6-phosphate => N-Acetylmuramate. N-Acetylmuramic acid 6-phosphate + H2O <=> N-Acetylmuramate + Orthophosphate (R11785, EC 3.1.3.105). Catalysed by N-acetyl-D-muramate 6-phosphate phosphatase: DPH57_12750.
Step 3: N-Acetylmuramate => N-Acetylmuramic acid alpha-1-phosphate. N-Acetylmuramate + ATP <=> N-Acetylmuramic acid alpha-1-phosphate + ADP (R11024, EC 2.7.1.221). Catalysed by N-acetylmuramate 1-kinase: DPH57_18240.
Step 4: N-Acetylmuramic acid alpha-1-phosphate => UDP-N-acetylmuramate. N-Acetylmuramic acid alpha-1-phosphate + UTP <=> UDP-N-acetylmuramate + Diphosphate (R11025, EC 2.7.7.99). Catalysed by N-acetyl-alpha-D-muramate 1-phosphate uridylyltransferase: DPH57_18245.

## UDP-Glc biosynthesis, Glc => UDP-Glc (module M00549, complete in this genome)
Step 1: alpha-D-Glucose => alpha-D-Glucose 6-phosphate. ATP + alpha-D-Glucose <=> ADP + alpha-D-Glucose 6-phosphate (R01786, EC 2.7.1.2). Catalysed by glucokinase: DPH57_13740, DPH57_25640.
Step 2: alpha-D-Glucose 6-phosphate => D-Glucose 1-phosphate. D-Glucose 1-phosphate <=> alpha-D-Glucose 6-phosphate (R00959, EC 5.4.2.2). Catalysed by phosphoglucomutase: DPH57_25610; phosphomannomutase / phosphoglucomutase: DPH57_16175.
Step 3: D-Glucose 1-phosphate => UDP-glucose. UTP + D-Glucose 1-phosphate <=> Diphosphate + UDP-glucose (R00289, EC 2.7.7.9). Catalysed by UTP--glucose-1-phosphate uridylyltransferase: galU (DPH57_04300); UTP---glucose-1-phosphate uridylyltransferase: DPH57_12195.

## GDP-Man biosynthesis, Fru-6P => GDP-Man (module M01000, complete in this genome)
Step 1: D-Fructose 6-phosphate <=> D-Mannose 6-phosphate. D-Mannose 6-phosphate <=> D-Fructose 6-phosphate (R00772, EC 5.3.1.8). Catalysed by mannose-1-phosphate guanylyltransferase / mannose-6-phosphate isomerase: DPH57_12190.
Step 2: D-Mannose 6-phosphate <=> D-Mannose 1-phosphate (R01818, EC 5.4.2.8). Catalysed by phosphomannomutase / phosphoglucomutase: DPH57_16175.
Step 3: D-Mannose 1-phosphate => GDP-mannose. GTP + D-Mannose 1-phosphate <=> Diphosphate + GDP-mannose (R00885, EC 2.7.7.13). Catalysed by mannose-1-phosphate guanylyltransferase / mannose-6-phosphate isomerase: DPH57_12190.

## GDP-6-deoxy-Tal biosynthesis, GDP-Man => GDP-6-deoxy-Tal (module M01019, complete in this genome)
Step 1: GDP-mannose => GDP-4-dehydro-6-deoxy-D-mannose. GDP-mannose <=> GDP-4-dehydro-6-deoxy-D-mannose + H2O (R00888, EC 4.2.1.47). Catalysed by GDPmannose 4,6-dehydratase: gmd (DPH57_17275).
Step 2: GDP-4-dehydro-6-deoxy-D-mannose => GDP-6-deoxy-D-talose. GDP-6-deoxy-D-talose + NAD+ <=> GDP-4-dehydro-6-deoxy-D-mannose + NADH + H+ (R03396, EC 1.1.1.135). Catalysed by GDP-6-deoxy-D-talose 4-dehydrogenase: DPH57_17270. Alternatively: GDP-6-deoxy-D-talose + NADP+ <=> GDP-4-dehydro-6-deoxy-D-mannose + NADPH + H+ (R03398, EC 1.1.1.135). Catalysed by GDP-6-deoxy-D-talose 4-dehydrogenase: DPH57_17270.

## UDP-Gal biosynthesis, Gal => UDP-Gal (module M00554, complete in this genome)
Step 1: alpha-D-Galactose => alpha-D-Galactose 1-phosphate. ATP + alpha-D-Galactose <=> ADP + alpha-D-Galactose 1-phosphate (R01092, EC 2.7.1.6). Catalysed by galactokinase: DPH57_05220, galK (DPH57_05885).
Step 2: alpha-D-Galactose 1-phosphate => UDP-alpha-D-galactose. UDP-glucose + alpha-D-Galactose 1-phosphate <=> D-Glucose 1-phosphate + UDP-alpha-D-galactose (R00955, EC 2.7.7.12). Catalysed by UDPglucose--hexose-1-phosphate uridylyltransferase: DPH57_05215.

## UDP-Galf biosynthesis, UDP-Glc => UDP-Galf (module M01004, complete in this genome)
Step 1: UDP-glucose <=> UDP-alpha-D-galactose (R00291, EC 5.1.3.2). Catalysed by UDP-glucose 4-epimerase: galE (DPH57_12200).
Step 2: UDP-alpha-D-galactose <=> UDP-alpha-D-galactofuranose (R00505, EC 5.4.99.9). Catalysed by UDP-galactopyranose mutase: glf (DPH57_01840).

## ADP-LDmanHep biosynthesis, sedoheptulose-7P => ADP-LDmanHep (module M00064, partly present)
Step 1: Sedoheptulose 7-phosphate <=> D-glycero-beta-D-manno-Heptose 7-phosphate (R05645, EC 5.3.1.28). Catalysed by D-sedoheptulose 7-phosphate isomerase: DPH57_20600.
Step 2: D-glycero-beta-D-manno-Heptose 7-phosphate => D-glycero-beta-D-manno-Heptose 1,7-bisphosphate. ATP + D-glycero-beta-D-manno-Heptose 7-phosphate <=> ADP + D-glycero-beta-D-manno-Heptose 1,7-bisphosphate (R05646, EC 2.7.1.167). Catalysed by D-glycero-beta-D-manno-heptose-7-phosphate kinase: rfaE1 (DPH57_12680).
Step 3: D-glycero-beta-D-manno-Heptose 1,7-bisphosphate => D-glycero-beta-D-manno-Heptose 1-phosphate. D-glycero-beta-D-manno-Heptose 1,7-bisphosphate + H2O <=> D-glycero-beta-D-manno-Heptose 1-phosphate + Orthophosphate (R05647, EC 3.1.3.82). Catalysed by D-glycero-D-manno-heptose 1,7-bisphosphate phosphatase: DPH57_16145.
Step 4: D-glycero-beta-D-manno-Heptose 1-phosphate => ADP-D-glycero-beta-D-manno-heptose. ATP + D-glycero-beta-D-manno-Heptose 1-phosphate <=> Diphosphate + ADP-D-glycero-beta-D-manno-heptose (R05644, EC 2.7.7.70). Catalysed by D-glycero-beta-D-manno-heptose 1-phosphate adenylyltransferase: DPH57_15235.
Step 5: ADP-D-glycero-beta-D-manno-heptose => ADP-L-glycero-beta-D-manno-heptose. Reaction R05176. No gene is listed for this step.

## GDP-DDmanHep biosynthesis, sedoheptulose-7P => GDP-DDmanHep (module M01028, partly present)
Step 1: Sedoheptulose 7-phosphate <=> D-glycero-alpha-D-manno-Heptose 7-phosphate (R09769, EC 5.3.1.28). Catalysed by D-sedoheptulose 7-phosphate isomerase: DPH57_20600.
Step 2: D-glycero-alpha-D-manno-Heptose 7-phosphate => D-glycero-alpha-D-manno-Heptose 1,7-bisphosphate. Reaction R09770. No gene is listed for this step.
Step 3: D-glycero-alpha-D-manno-Heptose 1,7-bisphosphate => D-glycero-alpha-D-manno-Heptose 1-phosphate. D-glycero-alpha-D-manno-Heptose 1,7-bisphosphate + H2O <=> D-glycero-alpha-D-manno-Heptose 1-phosphate + Orthophosphate (R09771, EC 3.1.3.83). Catalysed by D-glycero-D-manno-heptose 1,7-bisphosphate phosphatase: DPH57_16145.
Step 4: D-glycero-alpha-D-manno-Heptose 1-phosphate => GDP-D-glycero-alpha-D-manno-heptose. Reaction R09772. No gene is listed for this step.

## Further reactions
  UDP-N-acetyl-alpha-D-glucosamine => UDP-2-acetamido-2,6-dideoxy-beta-L-arabino-hexos-4-ulose. UDP-N-acetyl-alpha-D-glucosamine <=> UDP-2-acetamido-2,6-dideoxy-beta-L-arabino-hexos-4-ulose + H2O (R09697, EC 4.2.1.115). Catalysed by UDP-N-acetylglucosamine 4,6-dehydratase: pseB (DPH57_21445).
  Pseudaminic acid => CMP-pseudaminic acid. Pseudaminic acid + CTP <=> CMP-pseudaminic acid + Diphosphate (R09843, EC 2.7.7.81). Catalysed by pseudaminic acid cytidylyltransferase: pseF (DPH57_21455).
  CDP-4-dehydro-6-deoxy-D-glucose => CDP-4-dehydro-3,6-dideoxy-D-glucose. CDP-4-dehydro-3,6-dideoxy-D-glucose + NAD+ + H2O <=> CDP-4-dehydro-6-deoxy-D-glucose + NADH + H+ (R03391, EC 1.17.1.1). Catalysed by CDP-4-dehydro-6-deoxyglucose reductase, E3: DPH57_13265.
  CDP-4-dehydro-6-deoxy-D-glucose => CDP-4-dehydro-3,6-dideoxy-D-glucose. CDP-4-dehydro-3,6-dideoxy-D-glucose + NADP+ + H2O <=> CDP-4-dehydro-6-deoxy-D-glucose + NADPH + H+ (R03392, EC 1.17.1.1). Catalysed by CDP-4-dehydro-6-deoxyglucose reductase, E3: DPH57_13265.
  dTDP-4-oxo-6-deoxy-D-glucose => dTDP-4-amino-4,6-dideoxy-D-galactose. dTDP-4-amino-4,6-dideoxy-D-galactose + 2-Oxoglutarate <=> dTDP-4-oxo-6-deoxy-D-glucose + L-Glutamate (R04438, EC 2.6.1.59). Catalysed by dTDP-4-amino-4,6-dideoxygalactose transaminase: DPH57_24860.
  UDP-N-acetyl-alpha-D-glucosamine <=> UDP-N-acetyl-D-mannosamine (R00420, EC 5.1.3.14). Catalysed by UDP-N-acetylglucosamine 2-epimerase (non-hydrolysing): DPH57_19160.
  GDP-mannose => GDP-D-mannuronate. GDP-mannose + H2O + 2 NAD+ <=> GDP-D-mannuronate + 2 NADH + 2 H+ (R00880, EC 1.1.1.132). Catalysed by GDP-mannose 6-dehydrogenase: DPH57_12210.
  alpha-D-Glucose 6-phosphate <=> D-Fructose 6-phosphate (R13199, EC 5.3.1.9). Catalysed by glucose-6-phosphate isomerase: DPH57_26770.
  UDP-L-arabinose <=> UDP-L-arabinofuranose (R09009, EC 5.4.99.9). Catalysed by UDP-galactopyranose mutase: glf.
  N-Acetyl-D-glucosamine => N-Acetyl-alpha-D-glucosamine 1-phosphate. N-Acetyl-D-glucosamine + ATP <=> N-Acetyl-alpha-D-glucosamine 1-phosphate + ADP (R08968, EC 2.7.1.162, 2.7.1.-). Catalysed by N-acetylmuramate 1-kinase: DPH57_18240.
  D-Fructose => D-Fructose 6-phosphate. ATP + D-Fructose <=> ADP + D-Fructose 6-phosphate (R00760, EC 2.7.1.4). Catalysed by fructokinase: DPH57_01245, DPH57_01475, DPH57_18395.

## Modules complete in this genome
  CMP-KDO biosynthesis, ribulose-5P => CMP-KDO (M00063)
  UDP-Glc biosynthesis, Glc => UDP-Glc (M00549)
  UDP-Gal biosynthesis, Gal => UDP-Gal (M00554)
  dTDP-L-Rha biosynthesis, Glc-1P => dTDP-L-Rha (M00793)
  UDP-GlcNAc biosynthesis, prokaryotes, Fru-6P => UDP-GlcNAc (M00909)
  UDP-MurNAc biosynthesis, Fru-6P => UDP-MurNAc (M00995)
  UDP-GalNAcA biosynthesis, UDP-GlcNAc => UDP-GalNAcA (M01036)
  UDP-MurNAc biosynthesis, anhMurNAc => UDP-MurNAc (M00996)
  UDP-Galf biosynthesis, UDP-Glc => UDP-Galf (M01004)
  GDP-Man biosynthesis, Fru-6P => GDP-Man (M01000)
  GDP-6-deoxy-Tal biosynthesis, GDP-Man => GDP-6-deoxy-Tal (M01019)
